# Metabolic pathways - Synechococcus sp. KORDI-100 (part 6 of 6)
KEGG pathway synk01100
Organism: Synechococcus sp. KORDI-100 (Prokaryotes > Bacteria > Cyanobacteriota > Synechococcus)
The steps and any description are KEGG's general ones. This genome's genes are matched to them by orthology.
Only part of this genome's gene assignments is listed here.

## Further reactions
* Naringenin <=> Naringenin 7-O-beta-D-glucoside. Naringenin 7-O-beta-D-glucoside + H2O <=> Naringenin + beta-D-Glucose (R13081, EC 3.2.1.21). Catalysed by beta-glucosidase: KR100_14575.
* L-2,4-Diaminobutanoate <=> 1,3-Diaminopropane. L-2,4-Diaminobutanoate <=> 1,3-Diaminopropane + CO2 (R07650, EC 4.1.1.86). Catalysed by L-2,4-diaminobutyrate decarboxylase: KR100_09610.
* (S)-4-Hydroxymandelonitrile <=> Dhurrin. Dhurrin + H2O <=> (S)-4-Hydroxymandelonitrile + beta-D-Glucose (R10035, EC 3.2.1.21). Catalysed by beta-glucosidase: KR100_14575.
* N-Acylsphingosine <=> Glucosylceramide. Glucosylceramide + H2O <=> D-Glucose + N-Acylsphingosine (R01498, EC 3.2.1.45). Catalysed by non-lysosomal glucosylceramidase: KR100_11500.
* Reduced FMN <=> Prenylated FMNH2. Dimethylallyl phosphate + Reduced FMN <=> Prenylated FMNH2 + Orthophosphate (R11225, EC 2.5.1.129). Catalysed by flavin prenyltransferase: KR100_08490.
* Molybdoenzyme molybdenum cofactor <=> Guanylyl molybdenum cofactor. Molybdoenzyme molybdenum cofactor + GTP <=> Guanylyl molybdenum cofactor + Diphosphate (R11581, EC 2.7.7.77). Catalysed by molybdenum cofactor guanylyltransferase: KR100_00545.
* Propanoate <=> Propanoyl-CoA. ATP + Propanoate + CoA <=> AMP + Diphosphate + Propanoyl-CoA (R00925, EC 6.2.1.1). Catalysed by acetyl-CoA synthetase: KR100_08060.
* Propanoate <=> Propanoyl phosphate. ATP + Propanoate <=> ADP + Propanoyl phosphate (R01353, EC 2.7.2.1). Catalysed by acetate kinase: KR100_02055.
* myo-Inositol 4-phosphate <=> myo-Inositol. myo-Inositol 4-phosphate + H2O <=> myo-Inositol + Orthophosphate (R01186, EC 3.1.3.25). Catalysed by myo-inositol-1(or 4)-monophosphatase: KR100_08965, KR100_14405.
* 4-Aminobutyraldehyde <=> 4-Aminobutanoate. 4-Aminobutyraldehyde + NADP+ + H2O <=> 4-Aminobutanoate + NADPH + H+ (R01986, EC 1.2.1.3). Catalysed by aldehyde dehydrogenase (NAD+): KR100_03955.
* 4-Aminobutyraldehyde <=> 4-Aminobutanoate. 4-Aminobutyraldehyde + NAD+ + H2O <=> 4-Aminobutanoate + NADH + H+ (R02549, EC 1.2.1.3). Catalysed by aldehyde dehydrogenase (NAD+): KR100_03955.
* Creatinine <=> Creatine. Creatinine + H2O <=> Creatine (R01884, EC 3.5.2.10). Catalysed by creatinine amidohydrolase: KR100_02810, KR100_05360.
* Creatinine <=> N-Methylhydantoin. Creatinine + H2O <=> N-Methylhydantoin + Ammonia (R02922, EC 3.5.4.21). Catalysed by cytosine/creatinine deaminase: KR100_11785.
* 3'-Phosphoadenylyl sulfate <=> Adenylyl sulfate. 3'-Phosphoadenylyl sulfate + H2O <=> Adenylyl sulfate + Orthophosphate (R00508, EC 3.1.3.7). Catalysed by 3'(2'), 5'-bisphosphate nucleotidase: KR100_04430.
* sn-Glycerol 3-phosphate <=> Glycerol. ATP + Glycerol <=> ADP + sn-Glycerol 3-phosphate (R00847, EC 2.7.1.30). Catalysed by glycerol kinase: KR100_03970.
* sn-Glycerol 3-phosphate <=> Glycerone phosphate. sn-Glycerol 3-phosphate + FAD <=> Glycerone phosphate + FADH2 (R00848, EC 1.1.5.3). Catalysed by glycerol-3-phosphate dehydrogenase: KR100_03965.
* sn-Glycerol 3-phosphate <=> 1-Acyl-sn-glycerol 3-phosphate. Acyl phosphate + sn-Glycerol 3-phosphate <=> 1-Acyl-sn-glycerol 3-phosphate + Orthophosphate (R12241, EC 2.3.1.275). Catalysed by acyl phosphate:glycerol-3-phosphate acyltransferase: KR100_13050.
* 1,2-Diacyl-sn-glycerol <=> Phosphatidate. ATP + 1,2-Diacyl-sn-glycerol <=> ADP + Phosphatidate (R02240, EC 2.7.1.107). Catalysed by diacylglycerol kinase (ATP): KR100_15085.
* 1,2-Diacyl-sn-glycerol <=> 3-D-Glucosyl-1,2-diacylglycerol. UDP-glucose + 1,2-Diacyl-sn-glycerol <=> UDP + 3-D-Glucosyl-1,2-diacylglycerol (R02689, EC 2.4.1.336). Catalysed by 1,2-diacylglycerol 3-beta-glucosyltransferase: KR100_01120.
* 3-D-Glucosyl-1,2-diacylglycerol <=> 1,2-Diacyl-3-beta-D-galactosyl-sn-glycerol (R11080, EC 5.1.3.34). Catalysed by monoglucosyldiacylglycerol epimerase: KR100_04850.
* N-Acetyl-D-glucosamine 6-phosphate <=> D-Glucosamine 6-phosphate. N-Acetyl-D-glucosamine 6-phosphate + H2O <=> D-Glucosamine 6-phosphate + Acetate (R02059, EC 3.5.1.25). Catalysed by N-acetylglucosamine-6-phosphate deacetylase: KR100_14965.
* N-Acetyl-D-glucosamine 6-phosphate <=> N-Acetyl-D-mannosamine 6-phosphate (R02087, EC 5.1.3.9). Catalysed by N-acylglucosamine-6-phosphate 2-epimerase: KR100_04665.
* N-Acetyl-D-glucosamine 6-phosphate <=> N-Acetylmuramic acid 6-phosphate. (R)-Lactate + N-Acetyl-D-glucosamine 6-phosphate <=> N-Acetylmuramic acid 6-phosphate + H2O (R08555, EC 4.2.1.126). Catalysed by N-acetylmuramic acid 6-phosphate etherase: KR100_08915.
* 3-(Methylthio)propanoate <=> 1,2-Dihydroxy-5-(methylthio)pent-1-en-3-one. 1,2-Dihydroxy-5-(methylthio)pent-1-en-3-one + Oxygen <=> 3-(Methylthio)propanoate + Formate + CO (R07363, EC 1.13.11.53). Catalysed by 1,2-dihydroxy-3-keto-5-methylthiopentene dioxygenase: KR100_12575.
* CDP-diacylglycerol <=> Phosphatidylglycerophosphate. CDP-diacylglycerol + sn-Glycerol 3-phosphate <=> CMP + Phosphatidylglycerophosphate (R01801, EC 2.7.8.5). Catalysed by CDP-diacylglycerol---glycerol-3-phosphate 3-phosphatidyltransferase: KR100_06100.
* Phosphatidylglycerophosphate <=> Phosphatidylglycerol. Phosphatidylglycerophosphate + H2O <=> Phosphatidylglycerol + Orthophosphate (R02029, EC 3.1.3.27). Catalysed by phosphatidylglycerophosphatase: KR100_06195.
* D-Glucose 6-phosphate <=> D-Glucose. ATP + D-Glucose <=> ADP + D-Glucose 6-phosphate (R00299, EC 2.7.1.2). Catalysed by glucokinase: KR100_10940; glucokinase: KR100_10975.
* D-Glucose 6-phosphate <=> D-Fructose 6-phosphate (R00771, EC 5.3.1.9). Catalysed by glucose-6-phosphate isomerase: pgi.
* Glutathione <=> Cys-Gly. Glutathione + H2O <=> Cys-Gly + L-Glutamate (R00494, EC 3.4.19.13). Catalysed by gamma-glutamyltranspeptidase / glutathione hydrolase: KR100_10575.
* Cys-Gly <=> Glycine + L-Cysteine. Cys-Gly + H2O <=> L-Cysteine + Glycine (R00899, EC 3.4.11.1, 3.4.11.2). Catalysed by leucyl aminopeptidase: KR100_13140; aminopeptidase N: KR100_06005.
* Glutathione <=> (5-L-Glutamyl)-L-amino acid. Glutathione + L-Amino acid <=> Cys-Gly + (5-L-Glutamyl)-L-amino acid (R01262, EC 2.3.2.2). Catalysed by gamma-glutamyltranspeptidase / glutathione hydrolase: KR100_10575.
* Glutathione <=> R-S-Glutathione. RX + Glutathione <=> Halide + R-S-Glutathione (R03522, EC 2.5.1.18). Catalysed by glutathione S-transferase: KR100_06845, KR100_07455, KR100_11240, KR100_14560.
* R-S-Glutathione <=> R-S-Cysteinylglycine. R-S-Glutathione + H2O <=> R-S-Cysteinylglycine + L-Glutamate (R03916, EC 2.3.2.2). Catalysed by gamma-glutamyltranspeptidase / glutathione hydrolase: KR100_10575.
* R-S-Cysteinylglycine <=> S-Substituted L-cysteine. R-S-Cysteinylglycine + H2O <=> S-Substituted L-cysteine + Glycine (R04951, EC 3.4.11.1, 3.4.11.2). Catalysed by leucyl aminopeptidase: KR100_13140; aminopeptidase N: KR100_06005.
* Glutathione disulfide <=> Glutathione. 2 Glutathione + NADP+ <=> Glutathione disulfide + NADPH + H+ (R00115, EC 1.8.1.7). Catalysed by glutathione reductase (NADPH): KR100_11230.
* Glutathione disulfide <=> Glutathione. Hydrogen peroxide + 2 Glutathione <=> Glutathione disulfide + 2 H2O (R00274, EC 1.11.1.9). Catalysed by glutathione peroxidase: KR100_01645.
* 4-Hydroxy-2-oxoglutarate <=> Glyoxylate. 4-Hydroxy-2-oxoglutarate <=> Pyruvate + Glyoxylate (R00470, EC 4.1.3.42). Catalysed by 2-dehydro-3-deoxyphosphogluconate aldolase / (4S)-4-hydroxy-2-oxoglutarate aldolase: KR100_02885.
* L-Asparagine <=> L-Aspartate. L-Asparagine + H2O <=> L-Aspartate + Ammonia (R00485, EC 3.5.1.1). Catalysed by L-asparaginase: KR100_06535, KR100_15100.
* Formamide <=> Ammonia. Formamide + H2O <=> Formate + Ammonia (R00524, EC 3.5.1.49). Catalysed by formamidase: amiF (KR100_00430), KR100_00435.
* Nitrile <=> Ammonia. Nitrile + 2 H2O <=> Carboxylate + Ammonia (R00540, EC 3.5.5.1). Catalysed by nitrilase: KR100_10485.
* L-Asparagine <=> L-Aspartate. ATP + L-Aspartate + L-Glutamine + H2O <=> AMP + Diphosphate + L-Asparagine + L-Glutamate (R00578, EC 6.3.5.4). Catalysed by asparagine synthase (glutamine-hydrolysing): KR100_07765.
* ITP <=> IMP. ITP + H2O <=> IMP + Diphosphate (R00720, EC 3.6.1.66). Catalysed by XTP/dITP diphosphohydrolase: KR100_02475.
* ITP <=> IDP. ATP + IDP <=> ADP + ITP (R00722, EC 2.7.4.6). Catalysed by nucleoside-diphosphate kinase: KR100_15395.
* Sucrose 6'-phosphate <=> UDP-glucose. UDP-glucose + D-Fructose 6-phosphate <=> UDP + Sucrose 6'-phosphate (R00766, EC 2.4.1.14). Catalysed by sucrose-phosphate synthase: KR100_00785.
* Dolichyl phosphate D-mannose <=> GDP-mannose + Dolichyl phosphate. GDP-mannose + Dolichyl phosphate <=> GDP + Dolichyl phosphate D-mannose (R01009, EC 2.4.1.83). Catalysed by dolichol-phosphate mannosyltransferase: KR100_14690.
* D-Ribose <=> D-Ribose 5-phosphate. ATP + D-Ribose <=> ADP + D-Ribose 5-phosphate (R01051, EC 2.7.1.15). Catalysed by ribokinase: KR100_11370.
* ADP-ribose <=> D-Ribose 5-phosphate. ADP-ribose + H2O <=> AMP + D-Ribose 5-phosphate (R01054, EC 3.6.1.13, 3.6.1.-). Catalysed by ADP-ribose diphosphatase: KR100_02370.
* O-Acetyl-L-homoserine <=> L-Homocysteine. O-Acetyl-L-homoserine + Hydrogen sulfide <=> L-Homocysteine + Acetate (R01287, EC 2.5.1.49). Catalysed by O-acetylhomoserine (thiol)-lyase: KR100_06730.
* Acyl-[acyl-carrier protein] <=> trans-2,3-Dehydroacyl-[acyl-carrier protein]. Acyl-[acyl-carrier protein] + NADP+ <=> trans-2,3-Dehydroacyl-[acyl-carrier protein] + NADPH + H+ (R01404, EC 1.3.1.10). Catalysed by enoyl-[acyl-carrier protein] reductase I: KR100_02420.
* 5-Methylcytosine <=> Thymine. 5-Methylcytosine + H2O <=> Thymine + Ammonia (R01411, EC 3.5.4.1). Catalysed by cytosine/creatinine deaminase: KR100_11785.
* Cob(I)alamin <=> Cobamide coenzyme. ATP + Cob(I)alamin <=> Triphosphate + Cobamide coenzyme (R01492, EC 2.5.1.17). Catalysed by cob(I)alamin adenosyltransferase: KR100_02710; cob(I)alamin adenosyltransferase: KR100_03465, KR100_05295.
* Deoxycytidine <=> dCMP. dCMP + H2O <=> Deoxycytidine + Orthophosphate (R01664, EC 3.1.3.5). Catalysed by 5'/3'-nucleotidase: KR100_11565.
* Pyridoxal <=> Pyridoxine. Pyridoxine + NADP+ <=> Pyridoxal + NADPH + H+ (R01708, EC 1.1.1.65). Catalysed by pyridoxine 4-dehydrogenase: KR100_03575.
* Pyridoxal <=> Pyridoxamine. Pyridoxamine + H2O + Oxygen <=> Pyridoxal + Ammonia + Hydrogen peroxide (R01710, EC 1.4.3.5). Catalysed by pyridoxamine 5'-phosphate oxidase: KR100_06960.
* Pyridoxal <=> Pyridoxine. Pyridoxine + Oxygen <=> Pyridoxal + Hydrogen peroxide (R01711, EC 1.4.3.5). Catalysed by pyridoxamine 5'-phosphate oxidase: KR100_06960.
* (R)-S-Lactoylglutathione <=> (R)-Lactate. (R)-S-Lactoylglutathione + H2O <=> Glutathione + (R)-Lactate (R01736, EC 3.1.2.6). Catalysed by hydroxyacylglutathione hydrolase: KR100_11285.
* O-Acetyl-L-homoserine <=> L-Homoserine. Acetyl-CoA + L-Homoserine <=> CoA + O-Acetyl-L-homoserine (R01776, EC 2.3.1.31). Catalysed by homoserine O-succinyltransferase/O-acetyltransferase: KR100_06725.
* O-Acetyl-L-homoserine <=> L-Homocysteine. O-Acetyl-L-homoserine + Thiosulfate + Thioredoxin + H+ <=> L-Homocysteine + Sulfite + Thioredoxin disulfide + Acetate (R02026). Catalysed by cystathionine gamma-synthase: KR100_12395; O-acetylhomoserine (thiol)-lyase: KR100_06730.
* Imidazole-4-acetaldehyde <=> Imidazole-4-acetate. Imidazole-4-acetaldehyde + NAD+ + H2O <=> Imidazole-4-acetate + NADH + H+ (R04065, EC 1.2.1.3). Catalysed by aldehyde dehydrogenase (NAD+): KR100_03955.
* Nicotinamide-beta-riboside <=> Nicotinamide D-ribonucleotide. Nicotinamide D-ribonucleotide + H2O <=> Nicotinamide-beta-riboside + Orthophosphate (R02323, EC 3.1.3.5). Catalysed by 5'/3'-nucleotidase: KR100_11565.
* Nicotinamide D-ribonucleotide <=> NAD+. ATP + Nicotinamide D-ribonucleotide <=> Diphosphate + NAD+ (R00137, EC 2.7.7.18). Catalysed by nicotinate-nucleotide adenylyltransferase: KR100_13510.
* Deoxycytidine <=> Deoxyuridine. Deoxycytidine + H2O <=> Deoxyuridine + Ammonia (R02485, EC 3.5.4.5). Catalysed by cytidine deaminase: KR100_04935.
* Deoxyuridine <=> dUMP. dUMP + H2O <=> Deoxyuridine + Orthophosphate (R02102, EC 3.1.3.5). Catalysed by 5'/3'-nucleotidase: KR100_11565.
* (R)-S-Lactoylglutathione <=> Methylglyoxal. (R)-S-Lactoylglutathione <=> Glutathione + Methylglyoxal (R02530, EC 4.4.1.5). Catalysed by lactoylglutathione lyase: KR100_15285.
* beta-D-Fructose 6-phosphate <=> alpha-D-Glucose 6-phosphate. alpha-D-Glucose 6-phosphate <=> beta-D-Fructose 6-phosphate (R02740, EC 5.3.1.9). Catalysed by glucose-6-phosphate isomerase: pgi.
* 2-Deoxy-D-ribose 5-phosphate <=> D-Glyceraldehyde 3-phosphate. 2-Deoxy-D-ribose 5-phosphate <=> D-Glyceraldehyde 3-phosphate + Acetaldehyde (R01066, EC 4.1.2.4). Catalysed by deoxyribose-phosphate aldolase: KR100_12500.
* 2-Deoxy-D-ribose 5-phosphate <=> Deoxyribose. 2-Deoxy-D-ribose 5-phosphate + ADP <=> Deoxyribose + ATP (R02750, EC 2.7.1.15). Catalysed by ribokinase: KR100_11370.
* 3-Oxoacyl-[acyl-carrier protein] <=> (3R)-3-Hydroxyacyl-[acyl-carrier protein]. (3R)-3-Hydroxyacyl-[acyl-carrier protein] + NADP+ <=> 3-Oxoacyl-[acyl-carrier protein] + NADPH + H+ (R02767, EC 1.1.1.100). Catalysed by 3-oxoacyl-[acyl-carrier protein] reductase: KR100_04680.
* (3R)-3-Hydroxyacyl-[acyl-carrier protein] <=> trans-2,3-Dehydroacyl-[acyl-carrier protein]. (3R)-3-Hydroxyacyl-[acyl-carrier protein] <=> trans-2,3-Dehydroacyl-[acyl-carrier protein] + H2O (R10208, EC 4.2.1.59). Catalysed by 3-hydroxyacyl-[acyl-carrier-protein] dehydratase: KR100_13170.
* UDP-N-acetylmuramoyl-L-alanine <=> UDP-N-acetylmuramoyl-L-alanyl-D-glutamate. ATP + UDP-N-acetylmuramoyl-L-alanine + D-Glutamate <=> ADP + Orthophosphate + UDP-N-acetylmuramoyl-L-alanyl-D-glutamate (R02783, EC 6.3.2.9). Catalysed by UDP-N-acetylmuramoylalanine--D-glutamate ligase: KR100_13375.
* UDP-N-acetylmuramoyl-L-alanyl-gamma-D-glutamyl-L-lysine <=> UDPMurNAc(oyl-L-Ala-D-gamma-Glu-L-Lys-D-Ala-D-Ala). ATP + UDP-N-acetylmuramoyl-L-alanyl-gamma-D-glutamyl-L-lysine + D-Alanyl-D-alanine <=> ADP + Orthophosphate + UDPMurNAc(oyl-L-Ala-D-gamma-Glu-L-Lys-D-Ala-D-Ala) (R04573, EC 6.3.2.10). Catalysed by UDP-N-acetylmuramoyl-tripeptide--D-alanyl-D-alanine ligase: KR100_07955.
* UDPMurNAc(oyl-L-Ala-D-gamma-Glu-L-Lys-D-Ala-D-Ala) <=> MurAc(oyl-L-Ala-D-gamma-Glu-L-Lys-D-Ala-D-Ala)-diphospho-undecaprenol. UDPMurNAc(oyl-L-Ala-D-gamma-Glu-L-Lys-D-Ala-D-Ala) + di-trans,poly-cis-Undecaprenyl phosphate <=> UMP + MurAc(oyl-L-Ala-D-gamma-Glu-L-Lys-D-Ala-D-Ala)-diphospho-undecaprenol (R05629, EC 2.7.8.13). Catalysed by phospho-N-acetylmuramoyl-pentapeptide-transferase: KR100_00760.
* MurAc(oyl-L-Ala-D-gamma-Glu-L-Lys-D-Ala-D-Ala)-diphospho-undecaprenol <=> Undecaprenyl-diphospho-N-acetylmuramoyl-(N-acetylglucosamine)-L-alanyl-gamma-D-glutamyl-L-lysyl-D-alanyl-D-alanine. MurAc(oyl-L-Ala-D-gamma-Glu-L-Lys-D-Ala-D-Ala)-diphospho-undecaprenol + UDP-N-acetyl-alpha-D-glucosamine <=> Undecaprenyl-diphospho-N-acetylmuramoyl-(N-acetylglucosamine)-L-alanyl-gamma-D-glutamyl-L-lysyl-D-alanyl-D-alanine + UDP (R05662, EC 2.4.1.227). Catalysed by UDP-N-acetylglucosamine--N-acetylmuramyl-(pentapeptide) pyrophosphoryl-undecaprenol N-acetylglucosamine transferase: KR100_15200.
* XTP <=> Xanthosine 5'-phosphate. XTP + H2O <=> Xanthosine 5'-phosphate + Diphosphate (R02720, EC 3.6.1.66). Catalysed by XTP/dITP diphosphohydrolase: KR100_02475.
* Pantetheine <=> Pantetheine 4'-phosphate. ATP + Pantetheine <=> ADP + Pantetheine 4'-phosphate (R02971, EC 2.7.1.33). Catalysed by type III pantothenate kinase: KR100_14250.
* N-Formyl-L-aspartate <=> L-Aspartate. N-Formyl-L-aspartate + H2O <=> Formate + L-Aspartate (R00526, EC 3.5.1.15). Catalysed by aspartoacylase: KR100_04135.
* UDP-N-acetylmuramoyl-L-alanine <=> UDP-N-acetylmuramate. ATP + UDP-N-acetylmuramate + L-Alanine <=> ADP + Orthophosphate + UDP-N-acetylmuramoyl-L-alanine (R03193, EC 6.3.2.8). Catalysed by UDP-N-acetylmuramate--alanine ligase: KR100_00950.
* O-Acetyl-L-homoserine <=> L-Cystathionine. O-Acetyl-L-homoserine + L-Cysteine <=> L-Cystathionine + Acetate (R03217, EC 2.5.1.48). Catalysed by cystathionine gamma-synthase: KR100_12395.
* 4-Trimethylammoniobutanal <=> 4-Trimethylammoniobutanoate. 4-Trimethylammoniobutanal + NAD+ + H2O <=> 4-Trimethylammoniobutanoate + NADH + H+ (R03283, EC 1.2.1.3). Catalysed by aldehyde dehydrogenase (NAD+): KR100_03955.
* 2-Carboxy-2,5-dihydro-5-oxofuran-2-acetate <=> 2-Oxo-2,3-dihydrofuran-5-acetate. 2-Carboxy-2,5-dihydro-5-oxofuran-2-acetate <=> 2-Oxo-2,3-dihydrofuran-5-acetate + CO2 (R03470, EC 4.1.1.44). Catalysed by 4-carboxymuconolactone decarboxylase: KR100_04005, KR100_04165.
* 3'-AMP <=> Adenosine. 3'-AMP + H2O <=> Adenosine + Orthophosphate (R01562, EC 3.1.3.6). Catalysed by 5'/3'-nucleotidase: KR100_11565.
* 3'-UMP <=> Uridine. 3'-UMP + H2O <=> Uridine + Orthophosphate (R01877, EC 3.1.3.6). Catalysed by 5'/3'-nucleotidase: KR100_11565.
* Carbamate <=> Carbamoyl phosphate. ATP + Carbamate <=> ADP + Carbamoyl phosphate (R01395, EC 6.3.5.5). Catalysed by carbamoyl-phosphate synthase large subunit: carB; carbamoyl-phosphate synthase small subunit: KR100_08135.
* L-Selenocysteine <=> L-Alanine + Hydrogen selenide. L-Selenocysteine + Reduced acceptor <=> Hydrogen selenide + L-Alanine + Acceptor (R03599, EC 4.4.1.16). Catalysed by cysteine desulfurase / selenocysteine lyase: KR100_14115.
* Hydrogen selenide <=> Selenophosphoric acid. ATP + Hydrogen selenide + H2O <=> AMP + Selenophosphoric acid + Orthophosphate (R03595, EC 2.7.9.3). Catalysed by selenide, water dikinase: KR100_02245.
* Glutaminyl-tRNA <=> L-Glutamyl-tRNA(Gln). Glutaminyl-tRNA + L-Glutamate + Orthophosphate + ADP <=> L-Glutamyl-tRNA(Gln) + L-Glutamine + ATP + H2O (R03905, EC 6.3.5.7). Catalysed by aspartyl-tRNA(Asn)/glutamyl-tRNA(Gln) amidotransferase subunit A: KR100_08165; aspartyl-tRNA(Asn)/glutamyl-tRNA(Gln) amidotransferase subunit B: gatB (KR100_15355); aspartyl-tRNA(Asn)/glutamyl-tRNA(Gln) amidotransferase subunit C: KR100_02805.
* 3'-CMP <=> Cytidine. 3'-CMP + H2O <=> Cytidine + Orthophosphate (R02370, EC 3.1.3.6). Catalysed by 5'/3'-nucleotidase: KR100_11565.
* 5-Hydroxyindoleacetaldehyde <=> 5-Hydroxyindoleacetate. 5-Hydroxyindoleacetaldehyde + NAD+ + H2O <=> 5-Hydroxyindoleacetate + H+ + NADH (R04903, EC 1.2.1.3). Catalysed by aldehyde dehydrogenase (NAD+): KR100_03955.
* Se-Methyl-L-selenocysteine <=> Methaneselenol. Se-Methyl-L-selenocysteine + H2O <=> Pyruvate + Ammonia + Methaneselenol (R09366, EC 4.4.1.1). Catalysed by cystathionine gamma-lyase: KR100_12390.
* L-Selenocysteine <=> L-Selenocystathionine. O-Phosphorylhomoserine + L-Selenocysteine <=> L-Selenocystathionine + Orthophosphate (R04944, EC 2.5.1.48). Catalysed by cystathionine gamma-synthase: KR100_12395.
* Selenohomocysteine <=> L-Selenomethionine. Selenohomocysteine + 5-Methyltetrahydropteroyltri-L-glutamate <=> L-Selenomethionine + Tetrahydropteroyltri-L-glutamate (R09365, EC 2.1.1.13). Catalysed by 5-methyltetrahydrofolate--homocysteine methyltransferase: KR100_08715.
* L-Selenomethionine <=> Methaneselenol. L-Selenomethionine + H2O <=> Methaneselenol + Ammonia + 2-Oxobutanoate (R04770, EC 4.4.1.1). Catalysed by cystathionine gamma-lyase: KR100_12390.
* L-Selenomethionine <=> Selenomethionyl-tRNA(Met). ATP + L-Selenomethionine + tRNA(Met) <=> AMP + Diphosphate + Selenomethionyl-tRNA(Met) (R04773, EC 6.1.1.10). Catalysed by methionyl-tRNA synthetase: KR100_08620.
* L-Selenocysteine <=> L-Selenocystathionine. O-Succinyl-L-homoserine + L-Selenocysteine <=> L-Selenocystathionine + Succinate (R04946, EC 2.5.1.48). Catalysed by cystathionine gamma-synthase: KR100_12395.
* Guanosine 3'-phosphate <=> Guanosine. Guanosine 3'-phosphate + H2O <=> Guanosine + Orthophosphate (R02148, EC 3.1.3.6). Catalysed by 5'/3'-nucleotidase: KR100_11565.
* trans-3-Chloroacrylic acid <=> trans-3-Chloroallyl aldehyde. trans-3-Chloroallyl aldehyde + H2O <=> trans-3-Chloroacrylic acid + 2 H+ (R05237, EC 1.2.1.3). Catalysed by aldehyde dehydrogenase (NAD+): KR100_03955.
* cis-3-Chloroacrylic acid <=> cis-3-Chloroallyl aldehyde. cis-3-Chloroallyl aldehyde + H2O <=> cis-3-Chloroacrylic acid + 2 H+ (R05238, EC 1.2.1.3). Catalysed by aldehyde dehydrogenase (NAD+): KR100_03955.
* Chloroacetic acid <=> Chloroacetaldehyde. Chloroacetaldehyde + NAD+ + H2O <=> Chloroacetic acid + NADH + H+ (R05286, EC 1.2.1.3). Catalysed by aldehyde dehydrogenase (NAD+): KR100_03955.
* cis-2-Chloro-4-carboxymethylenebut-2-en-1,4-olide <=> 2-Chloromaleylacetate. cis-2-Chloro-4-carboxymethylenebut-2-en-1,4-olide + H2O <=> 2-Chloromaleylacetate (R05511, EC 3.1.1.45). Catalysed by carboxymethylenebutenolidase: KR100_00305, KR100_01610.
* Cobalt-precorrin 3 <=> Cobalt-precorrin 4. Cobalt-precorrin 3 + S-Adenosyl-L-methionine <=> Cobalt-precorrin 4 + S-Adenosyl-L-homocysteine (R05809, EC 2.1.1.131). Catalysed by cobalt-precorrin 5A hydrolase / cobalt-factor III methyltransferase / precorrin-3B C17-methyltransferase: KR100_03140.
* (R)-Lipoate <=> Lipoyl-AMP. ATP + (R)-Lipoate <=> Diphosphate + Lipoyl-AMP (R07770, EC 6.3.1.20). Catalysed by lipoate---protein ligase: KR100_05400.
* 4-Fluoromuconolactone <=> 2-Maleylacetate. 4-Fluoromuconolactone + H2O <=> 2-Maleylacetate + Hydrofluoric acid (R08121, EC 3.1.1.45). Catalysed by carboxymethylenebutenolidase: KR100_00305, KR100_01610.
* Chlorophyll b <=> Chlorophyllide b. Chlorophyllide b + Phytyl diphosphate <=> Chlorophyll b + Diphosphate (R09067, EC 2.5.1.62). Catalysed by chlorophyll/bacteriochlorophyll a synthase: KR100_12045.
* Linamarin <=> Acetone cyanohydrin. Linamarin + H2O <=> Acetone cyanohydrin + beta-D-Glucose (R10040, EC 3.2.1.21). Catalysed by beta-glucosidase: KR100_14575.
* (S)-2-Aminobutanoate <=> 2-Oxobutanoate. (S)-2-Aminobutanoate + 2-Oxoglutarate <=> 2-Oxobutanoate + L-Glutamate (R10991, EC 2.6.1.42). Catalysed by branched-chain amino acid aminotransferase: KR100_08720.
* gamma-L-Glutamyl-L-2-aminobutyrate <=> Ophthalmate. ATP + gamma-L-Glutamyl-L-2-aminobutyrate + Glycine <=> ADP + Orthophosphate + Ophthalmate (R10994, EC 6.3.2.3). Catalysed by glutathione synthase: KR100_15060.
* (R)-Lipoate <=> Enzyme N6-(lipoyl)lysine. ATP + (R)-Lipoate + [Lipoyl-carrier protein]-L-lysine <=> Protein N6-(lipoyl)lysine + AMP + Diphosphate (R11143, EC 6.3.1.20). Catalysed by lipoate---protein ligase: KR100_05400.
* Acyl-[acyl-carrier protein] <=> Acyl phosphate. Acyl-[acyl-carrier protein] + Orthophosphate <=> Acyl phosphate + Acyl-carrier protein (R12240, EC 2.3.1.274). Catalysed by phosphate acyltransferase: KR100_14770.
* (R)-Lipoate <=> Lipoylprotein. ATP + (R)-Lipoate + Glycine cleavage system H <=> Lipoylprotein + AMP + Diphosphate (R12433, EC 6.3.1.20). Catalysed by lipoate---protein ligase: KR100_05400.
* Dihydrolipoate <=> Dihydrolipoyl-AMP. ATP + Dihydrolipoate <=> Dihydrolipoyl-AMP + Diphosphate (R12434). Catalysed by lipoate---protein ligase: KR100_05400.
* Daidzin <=> Daidzein. Daidzin + H2O <=> Daidzein + beta-D-Glucose (R13051, EC 3.2.1.21). Catalysed by beta-glucosidase: KR100_14575.
* Acyl-[acyl-carrier protein] + Malonyl-[acyl-carrier protein] <=> 3-Oxoacyl-[acyl-carrier protein] + CO2 + Acyl-carrier protein (R02768, EC 2.3.1.179). Catalysed by 3-oxoacyl-[acyl-carrier-protein] synthase II: KR100_01835, KR100_13670.

## Other genes on the map
* KR100_13610: photosystem I reaction center subunit XII [K02094]
* KR100_08660: allophycocyanin subunit alpha [K02095]
* KR100_13580: F0F1 ATP synthase subunit A [K02108]
* KR100_13565: hypothetical protein [K02109]
* KR100_13570: F0F1 ATP synthase subunit B' [K02109]
* KR100_13575: F0F1 ATP synthase subunit C [K02110]
* KR100_13555: F0F1 ATP synthase subunit alpha [K02111; EC 7.1.2.2, 7.2.2.1]
* KR100_13460: F0F1 ATP synthase subunit beta [K02112; EC 7.1.2.2, 7.2.2.1]
* KR100_13560: F0F1 ATP synthase subunit delta [K02113]
* KR100_13465: F0F1 ATP synthase subunit epsilon [K02114]
* KR100_13550: F0F1 ATP synthase subunit gamma [K02115]
* KR100_04630: cytochrome C oxidase subunit I [K02274; EC 7.1.1.9]
* KR100_11190: cytochrome C oxidase subunit I [K02274; EC 7.1.1.9]
* KR100_04635: cytochrome C oxidase subunit II [K02275; EC 7.1.1.9]
* KR100_11185: cytochrome C oxidase subunit II [K02275; EC 7.1.1.9]
* KR100_04625: cytochrome B6 [K02276; EC 7.1.1.9]
* KR100_11195: cytochrome B6 [K02276; EC 7.1.1.9]
* KR100_13295: hypothetical protein [K02564; EC 3.5.99.6]
* KR100_04735: cytochrome F [K02634]
* KR100_03915: cytochrome B6 [K02635]
* KR100_03920: cytochrome B6 [K02637]
* KR100_11025: hypothetical protein [K02638]
* KR100_03100: ferredoxin [K02639]
* KR100_06375: ferredoxin [K02639]
* KR100_08960: ferredoxin [K02639]
* KR100_10305: ferredoxin [K02639]
* KR100_13320: ferredoxin [K02639]
* KR100_13535: ferredoxin [K02639]
* KR100_05970: ferredoxin--NADP reductase [K02641; EC 1.18.1.2]
* petM (KR100_12345): cytochrome B6 [K02643]
* KR100_03510: Photosystem I reaction center subunit II [K02692]
* KR100_03935: photosystem I reaction center subunit IV [K02693]
* KR100_14465: photosystem I reaction center subunit IV [K02693]
* KR100_04770: Photosystem I reaction center subunit III [K02694]
* KR100_04765: hypothetical protein [K02697]
* KR100_09035: Photosystem I reaction center subunit PsaK [K02698]
* KR100_03190: phosphorylase [K02699]
* KR100_06355: hypothetical protein [K02699]
* KR100_05415: Photosystem I reaction center subunit XII [K02700]
* KR100_03835: Photosystem II CP47 chlorophyll apoprotein [K02704]
* KR100_12385: Photosystem II reaction center protein [K02705]
* psbE (KR100_02315): cytochrome b559 subunit alpha [K02707]
* psbF (KR100_02310): cytochrome b559 subunit beta [K02708]
* psbH (KR100_02670): photosystem II reaction center protein H [K02709]
* psbI (KR100_02655): photosystem II reaction center I protein I [K02710]
* KR100_02300: Photosystem II reaction center protein J [K02711]
* psbK (KR100_02525): photosystem II reaction center protein K [K02712]
* psbL (KR100_02305): photosystem II reaction center L [K02713]
* psbM (KR100_03845): photosystem II reaction center protein M [K02714]
* KR100_02870: Photosystem II manganese-stabilizing polypeptide [K02716]
* KR100_07410: photosystem II oxygen evolving complex protein PsbP [K02717]
* KR100_03830: hypothetical protein [K02718]
* psbU (KR100_14430): photosystem II complex extrinsic protein precursor U [K02719]
* psbV (KR100_13310): cytochrome C550 [K02720]
* KR100_14020: Photosystem II reaction center X protein [K02722]
* KR100_01235: Photosystem II reaction center protein Z [K02724]
* KR100_05245: cell division protein FtsI [K03587; EC 3.4.16.4]
* petN (KR100_08365): cytochrome B6 [K03689]
* KR100_02835: N-acetylglucosamine-1-phosphate uridyltransferase [K03885; EC 1.6.5.9]
* KR100_09600: hypothetical protein [K05366; EC 2.4.99.28, 3.4.16.4]
* KR100_12050: carboxypeptidase [K05366; EC 2.4.99.28, 3.4.16.4]
* KR100_03650: phycoerythrin alpha chain [K05376]
* KR100_03685: phycoerythrin alpha chain [K05376]
* KR100_03680: phycoerythrin-associated linker protein [K05378]
* KR100_03730: phycoerythrin-associated linker protein [K05378]
* KR100_03725: phycoerythrin-associated linker protein [K05379]
* KR100_03715: phycoerythrin-associated linker protein [K05382]
* KR100_03660: bilin biosynthesis protein [K05384]
* KR100_01070: penicillin-binding protein [K05515; EC 3.4.16.4]
* KR100_08775: hypothetical protein [K07259; EC 3.4.16.4, 3.4.21.-]
* KR100_09495: hypothetical protein [K07260; EC 3.4.17.14]
* KR100_05180: photosystem II reaction center Psb27 protein [K08902]
* KR100_09670: photosystem II reaction center protein Psb28 [K08903]
* KR100_11030: cytochrome C6 [K08906]
* KR100_11115: hypothetical protein [K08906]
* KR100_03605: hypothetical protein [K20713; EC 4.4.1.33]

## Modules complete in this genome
* Lysine biosynthesis, DAP aminotransferase pathway, aspartate => lysine (M00527)
* Valine/isoleucine biosynthesis, pyruvate => valine / 2-oxobutanoate => isoleucine (M00019)
* Cysteine biosynthesis, serine => cysteine (M00021)
* De novo purine biosynthesis, PRPP + glutamine => IMP (M00048)
* Adenine ribonucleotide biosynthesis, IMP => ADP,ATP (M00049)
* Guanine ribonucleotide biosynthesis, IMP => GDP,GTP (M00050)
* Pyrimidine ribonucleotide biosynthesis, UMP => UDP/UTP,CDP/CTP (M00052)
* beta-Oxidation, acyl-CoA synthesis (M00086)
* Polyamine biosynthesis, arginine => agmatine => putrescine => spermidine (M00133)
* CMP-KDO biosynthesis, ribulose-5P => CMP-KDO (M00063)
* NAD(P)H:quinone oxidoreductase, chloroplasts and cyanobacteria (M00145)
* Citrate cycle, first carbon oxidation, oxaloacetate => 2-oxoglutarate (M00010)
* Glycolysis, core module involving three-carbon compounds (M00002)
* Pentose phosphate pathway (Pentose phosphate cycle) (M00004)
* PRPP biosynthesis, ribose-5P => PRPP (M00005)
* Pentose phosphate pathway, oxidative phase, glucose-6P => ribulose-5P (M00006)
* NAD biosynthesis, aspartate => quinolinate => NAD (M00115)
* Pentose phosphate pathway, non-oxidative phase, fructose-6P => ribose-5P (M00007)
* Proline biosynthesis, glutamate => proline (M00015)
* Threonine biosynthesis, aspartate => homoserine => threonine (M00018)
* Coenzyme A biosynthesis, pantothenate => CoA (M00120)
* Heme biosynthesis, plants and bacteria, glutamate => heme (M00121)
* Biotin biosynthesis, pimeloyl-ACP/CoA => biotin (M00123)
* Lycopene biosynthesis, geranylgeranyl-PP => lycopene (M00097)
* Assimilatory sulfate reduction, sulfate => H2S (M00176)
* Cytochrome c oxidase, prokaryotes (M00155)
* UDP-Glc biosynthesis, Glc => UDP-Glc (M00549)
* Glycine cleavage system (M00621)
* Assimilatory nitrate reduction, nitrate => ammonia (M00531)
* Isoleucine biosynthesis, threonine => 2-oxobutanoate => isoleucine (M00570)
* Pimeloyl-ACP biosynthesis, BioC-BioH pathway, malonyl-ACP => pimeloyl-ACP (M00572)
* F-type ATPase, prokaryotes and chloroplasts (M00157)
* Leucine biosynthesis, 2-oxoisovalerate => 2-oxoisocaproate (M00432)
* Fatty acid biosynthesis, initiation (M00082)
* Fatty acid biosynthesis, elongation (M00083)
* Photosystem II (M00161)
* CAM (Crassulacean acid metabolism), dark (M00168)
* Pyruvate oxidation, pyruvate => acetyl-CoA (M00307)
* Photosystem I (M00163)
* Reductive pentose phosphate cycle (Calvin cycle) (M00165)
* Arginine biosynthesis, ornithine => arginine (M00844)
* dTDP-L-Rha biosynthesis, Glc-1P => dTDP-L-Rha (M00793)
* Glycogen biosynthesis, glucose-1P => glycogen/starch (M00854)
* Lipoic acid biosynthesis, plants and bacteria, octanoyl-ACP => dihydrolipoyl-E2/H (M00881)
* Molybdenum cofactor biosynthesis, GTP => molybdenum cofactor (M00880)
* UDP-GlcNAc biosynthesis, prokaryotes, Fru-6P => UDP-GlcNAc (M00909)
* UDP-MurNAc biosynthesis, Fru-6P => UDP-MurNAc (M00995)
* GDP-L-Fuc biosynthesis, GDP-Man => GDP-L-Fuc (M01016)
* PreQ1 biosynthesis, GTP => 7-Aminomethyl-7-deazaguanine (M00988)
* UDP-GlcA/GalA biosynthesis, UDP-Glc => UDP-GlcA => UDP-GalA (M00999)
* Zeaxanthin biosynthesis, lycopene => beta-carotene => zeaxanthin (M01045)

## Related pathways
* Glycolysis / Gluconeogenesis; Citrate cycle (TCA cycle); Pentose phosphate pathway; Pentose and glucuronate interconversions; Fructose and mannose metabolism; Galactose metabolism; Ascorbate and aldarate metabolism; Fatty acid biosynthesis; Fatty acid degradation; Ubiquinone and other terpenoid-quinone biosynthesis; Oxidative phosphorylation; Photosynthesis; Photosynthesis - antenna proteins; Arginine biosynthesis; Purine metabolism; Pyrimidine metabolism; Alanine, aspartate and glutamate metabolism; Glycine, serine and threonine metabolism; Monobactam biosynthesis; Cysteine and methionine metabolism; Valine, leucine and isoleucine degradation; Valine, leucine and isoleucine biosynthesis; Lysine biosynthesis; Lysine degradation; Arginine and proline metabolism; Carbapenem biosynthesis; Histidine metabolism; Tyrosine metabolism; Phenylalanine metabolism; Chlorocyclohexane and chlorobenzene degradation; Fluorobenzoate degradation; Tryptophan metabolism; Phenylalanine, tyrosine and tryptophan biosynthesis; Novobiocin biosynthesis; beta-Alanine metabolism; Taurine and hypotaurine metabolism; Selenocompound metabolism; Cyanoamino acid metabolism; D-Amino acid metabolism; Glutathione metabolism; Starch and sucrose metabolism; Other glycan degradation; Amino sugar and nucleotide sugar metabolism; Streptomycin biosynthesis; Polyketide sugar unit biosynthesis; Acarbose and validamycin biosynthesis; Lipopolysaccharide biosynthesis; O-Antigen nucleotide sugar biosynthesis; O-Antigen repeat unit biosynthesis; Exopolysaccharide biosynthesis; Peptidoglycan biosynthesis; Teichoic acid biosynthesis; Glycerolipid metabolism; Inositol phosphate metabolism; Glycerophospholipid metabolism; Sphingolipid metabolism; Pyruvate metabolism; Toluene degradation; Chloroalkane and chloroalkene degradation; Aminobenzoate degradation; Glyoxylate and dicarboxylate metabolism; Propanoate metabolism; Butanoate metabolism; C5-Branched dibasic acid metabolism; One carbon pool by folate; Methane metabolism; Carbon fixation by Calvin cycle; Other carbon fixation pathways; Thiamine metabolism; Riboflavin metabolism; Vitamin B6 metabolism; Nicotinate and nicotinamide metabolism; Pantothenate and CoA biosynthesis; Biotin metabolism; Lipoic acid metabolism; Folate biosynthesis; Porphyrin metabolism; Terpenoid backbone biosynthesis; Carotenoid biosynthesis; Nitrogen metabolism; Sulfur metabolism; Degradation of flavonoids; Biosynthesis of various plant secondary metabolites
